PHAs Metabolism in an organism or community that the file does not name
Subsystem of SRR9275548.asm1 (Gibbons-Lab/2021_microbiome_course_data), a genome-scale metabolic model of an organism or community that the file does not name. It holds 94 reactions and 3 genes.
The model file names no subsystems; reactions are grouped by the subsystem or pathway that their identifiers have in BiGG, VMH, KEGG or MetaCyc, so a group may be only a fragment of its pathway.

1. 3 Hydroxyacyl ACPCoA Transacylase (3HAACOAT80)
   (R)-3-Hydroxyoctanoyl-[acyl-carrier protein] + CoA ⇌ Acyl carrier protein + (R)-Hydroxyoctanoyl-CoA  (cytosol)

2. 3 hydroxyacyl Coa dehydratase   3R  3 hydroxyoctanoyl CoA (RECOAH3)
   (R)-Hydroxyoctanoyl-CoA ⇌ H2O + Trans-Oct-2-enoyl-CoA  (cytosol)
   Genes: k141_849_2

3. R hydroxy acyl CoA thioesterase  C80 (RHACOAE80)
   (R)-Hydroxyoctanoyl-CoA + H2O → 3 hydroxyoctanoic acid + CoA + H+  (cytosol)

4. R 3 Hydroxyacid Acyl CoA Synthetase  C80 (ACSPHAC80)
   3 hydroxyoctanoic acid + ATP + CoA → (R)-Hydroxyoctanoyl-CoA + AMP + Diphosphate  (cytosol)
   Genes: k141_1726_10

5. 3R  3 Hydroxyacyl CoANADP oxidoreductase (RHACOAR80), EC 1.1.1.36
   3-Oxooctanoyl-CoA + H+ + NADPH ⇌ (R)-Hydroxyoctanoyl-CoA + NADP+  (cytosol)
   Genes: k141_1350_124

6. R 3 Hydroxyacid Acyl CoA Synthetase  C40 (ACSPHAC40)
   ATP + (R)-3-Hydroxybutanoate + CoA → (R)-3-Hydroxybutyryl-CoA + AMP + Diphosphate  (cytosol)
   Genes: k141_1726_10

7. 3R  3 Hydroxyacyl CoANADP oxidoreductase (RHACOAR100), EC 1.1.1.36
   3-Oxodecanoyl-CoA + H+ + NADPH ⇌ (R)-Hydroxydecanoyl-CoA + NADP+  (cytosol)
   Genes: k141_1350_124

8. 3 hydroxyacyl Coa dehydratase   3R  3 hydroxydecanoyl CoA (RECOAH4)
   (R)-Hydroxydecanoyl-CoA ⇌ Trans-Dec-2-enoyl-CoA + H2O  (cytosol)
   Genes: k141_849_2

9. R hydroxy acyl CoA thioesterase  C100 (RHACOAE100)
   (R)-Hydroxydecanoyl-CoA + H2O → 3 hydroxydecanoic acid + CoA + H+  (cytosol)

10. R 3 Hydroxyacid Acyl CoA Synthetase  C100 (ACSPHAC100)
   3 hydroxydecanoic acid + ATP + CoA → (R)-Hydroxydecanoyl-CoA + AMP + Diphosphate  (cytosol)
   Genes: k141_1726_10

11. R  Hydroxyacyl CoANADP oxidoreductase (RHACOAR120)
   3-Oxododecanoyl-CoA + H+ + NADPH ⇌ (R)-3-Hydroxydodecanoyl-CoA + NADP+  (cytosol)
   Genes: k141_1350_124

12. 3 hydroxyacyl Coa dehydratase   3R  3 hydroxydodecanoyl CoA (RECOAH5)
   (R)-3-Hydroxydodecanoyl-CoA ⇌ Trans-Dodec-2-enoyl-CoA + H2O  (cytosol)
   Genes: k141_849_2

13. R hydroxy acyl CoA thioesterase  C120 (RHACOAE120)
   (R)-3-Hydroxydodecanoyl-CoA + H2O → 3 Hydroxydodecanoic acid + CoA + H+  (cytosol)

14. R 3 Hydroxyacid Acyl CoA Synthetase  C120 (ACSPHAC120)
   3 Hydroxydodecanoic acid + ATP + CoA → (R)-3-Hydroxydodecanoyl-CoA + AMP + Diphosphate  (cytosol)
   Genes: k141_1726_10

15. R  Hydroxyacyl CoANADP oxidoreductase (RHACOAR121d5)
   3 oxo 5Z dodedecenyl CoA + H+ + NADPH ⇌ (R)-Hydroxydodecanoyl-5-en-CoA + NADP+  (cytosol)
   Genes: k141_1350_124

16. 3 hydroxyacyl Coa dehydratase   3R  3 hydroxy  5Z  dodedecenyl CoA (RECOAH22)
   (R)-Hydroxydodecanoyl-5-en-CoA ⇌ Trans cis dodedeca 2 5 dienoyl CoA + H2O  (cytosol)
   Genes: k141_849_2

17. R hydroxy acyl CoA thioesterase  C121 (RHACOAE121)
   (R)-Hydroxydodecanoyl-5-en-CoA + H2O → 3 Hydroxydodecanoic 5 en acid + CoA + H+  (cytosol)

18. R 3 Hydroxyacid Acyl CoA Synthetase  C121 (ACSPHAC121)
   3 Hydroxydodecanoic 5 en acid + ATP + CoA → (R)-Hydroxydodecanoyl-5-en-CoA + AMP + Diphosphate  (cytosol)
   Genes: k141_1726_10

19. R  Hydroxyacyl CoANADP oxidoreductase (RHACOAR121d6)
   3 oxo 6Z dodedecenyl CoA + H+ + NADPH ⇌ 3 hydroxy 6Z dodedecenyl CoA + NADP+  (cytosol)
   Genes: k141_1350_124

20. 3 hydroxyacyl Coa dehydratase   R  3 hydroxy  6Z  dodedecenyl CoA (RECOAH25)
   3 hydroxy 6Z dodedecenyl CoA ⇌ Trans cis dodedec 2 6 dienoyl CoA + H2O  (cytosol)
   Genes: k141_849_2

21. R hydroxy acyl CoA thioesterase  C121d6 (RHACOAE121d6)
   3 hydroxy 6Z dodedecenyl CoA + H2O → 3 Hydroxydodecanoic 6 en acid + CoA + H+  (cytosol)

22. R 3 Hydroxyacid Acyl CoA Synthetase  C121d6 (ACSPHAC121d6)
   3 Hydroxydodecanoic 6 en acid + ATP + CoA → 3 hydroxy 6Z dodedecenyl CoA + AMP + Diphosphate  (cytosol)
   Genes: k141_1726_10

23. 3R  3 Hydroxyacyl CoANADP oxidoreductase (RHACOAR140), EC 1.1.1.36
   3-Oxotetradecanoyl-CoA + H+ + NADPH ⇌ (R)-3-hydroxytetradecanoyl-coa + NADP+  (cytosol)
   Genes: k141_1350_124

24. 3 hydroxyacyl Coa dehydratase   3R  3 hydroxytetradecanoyl CoA (RECOAH6)
   (R)-3-hydroxytetradecanoyl-coa ⇌ H2O + Trans-Tetradec-2-enoyl-CoA  (cytosol)
   Genes: k141_849_2

25. R hydroxy acyl CoA thioesterase  C140 (RHACOAE140)
   (R)-3-hydroxytetradecanoyl-coa + H2O → 3 Hydroxytetradecanoic acid + CoA + H+  (cytosol)

26. R 3 Hydroxyacid Acyl CoA Synthetase  C140 (ACSPHAC140)
   3 Hydroxytetradecanoic acid + ATP + CoA → (R)-3-hydroxytetradecanoyl-coa + AMP + Diphosphate  (cytosol)
   Genes: k141_1726_10

27. R  Hydroxyacyl CoANADP oxidoreductase (RHACOAR141d5)
   3 oxo 5Z tetradecenyl CoA + H+ + NADPH ⇌ 3 hydroxy 5Z tetradecenyl CoA + NADP+  (cytosol)
   Genes: k141_1350_124

28. 3 hydroxyacyl Coa dehydratase   3R  3 hydroxy  5Z  tetradecenyl CoA (RECOAH23)
   3 hydroxy 5Z tetradecenyl CoA ⇌ H2O + Trans cis tetradeca 2 5 dienoyl CoA  (cytosol)
   Genes: k141_849_2

29. R hydroxy acyl CoA thioesterase  C141 (RHACOAE141d5)
   3 hydroxy 5Z tetradecenyl CoA + H2O → 3 hydroxy 5Z tetradecenic acid + CoA + H+  (cytosol)

30. R 3 Hydroxyacid Acyl CoA Synthetase  C141 (ACSPHAC141d5)
   3 hydroxy 5Z tetradecenic acid + ATP + CoA → 3 hydroxy 5Z tetradecenyl CoA + AMP + Diphosphate  (cytosol)
   Genes: k141_1726_10

31. R  Hydroxyacyl CoANADP oxidoreductase (RHACOAR141d7)
   3 oxo 7Z tetradecenyl CoA + H+ + NADPH ⇌ (R)-3-hydroxy-cis-myristol-7-eoyl-CoA + NADP+  (cytosol)
   Genes: k141_1350_124

32. 3 hydroxyacyl Coa dehydratase   3R  3 hydroxy  7Z  tetradecenyl CoA (RECOAH21)
   (R)-3-hydroxy-cis-myristol-7-eoyl-CoA ⇌ H2O + Trans cis tetradeca 2 7 dienoyl CoA  (cytosol)
   Genes: k141_849_2

33. R hydroxy acyl CoA thioesterase  C141 (RHACOAE141)
   (R)-3-hydroxy-cis-myristol-7-eoyl-CoA + H2O → 3 hydroxy cis myristol 7 en + CoA + H+  (cytosol)

34. R 3 Hydroxyacid Acyl CoA Synthetase  C141 (ACSPHAC141)
   3 hydroxy cis myristol 7 en + ATP + CoA → (R)-3-hydroxy-cis-myristol-7-eoyl-CoA + AMP + Diphosphate  (cytosol)
   Genes: k141_1726_10

35. R  Hydroxyacyl CoANADP oxidoreductase (RHACOAR142)
   3 oxo 5Z 8Z tetradec dienyl CoA + H+ + NADPH ⇌ 3 hydroxy 5Z 8Z tetradecedienyl CoA + NADP+  (cytosol)
   Genes: k141_1350_124

36. 3 hydroxyacyl Coa dehydratase   3R  3 hydroxy 5Z 8Z  tetradecedienyl CoA (RECOAH24)
   3 hydroxy 5Z 8Z tetradecedienyl CoA ⇌ H2O + Trans cis cis tetradec 2 5 8 trienoyl CoA  (cytosol)
   Genes: k141_849_2

37. R hydroxy acyl CoA thioesterase  C142 (RHACOAE142)
   3 hydroxy 5Z 8Z tetradecedienyl CoA + H2O → 3 hydroxy 5Z 8Z tetradecedienic acid + CoA + H+  (cytosol)

38. R 3 Hydroxyacid Acyl CoA Synthetase  C142 (ACSPHAC142)
   3 hydroxy 5Z 8Z tetradecedienic acid + ATP + CoA → 3 hydroxy 5Z 8Z tetradecedienyl CoA + AMP + Diphosphate  (cytosol)
   Genes: k141_1726_10

39. 3R  3 Hydroxyacyl CoANADP oxidoreductase (RHACOAR60), EC 1.1.1.36
   3-Oxohexanoyl-CoA + H+ + NADPH ⇌ (R)-Hydroxyhexanoyl-CoA + NADP+  (cytosol)
   Genes: k141_1350_124

40. 3 hydroxyacyl Coa dehydratase   3R  3 hydroxyhexanoyl CoA (RECOAH2)
   (R)-Hydroxyhexanoyl-CoA ⇌ H2O + Trans-Hex-2-enoyl-CoA  (cytosol)
   Genes: k141_849_2

41. R hydroxy acyl CoA thioesterase  C60 (RHACOAE60)
   (R)-Hydroxyhexanoyl-CoA + H2O → 3 hydroxyhexanoic acid + CoA + H+  (cytosol)

42. R 3 Hydroxyacid Acyl CoA Synthetase  C60 (ACSPHAC60)
   3 hydroxyhexanoic acid + ATP + CoA → (R)-Hydroxyhexanoyl-CoA + AMP + Diphosphate  (cytosol)
   Genes: k141_1726_10

43. 3R  3 Hydroxyacyl CoANADP oxidoreductase (RHACOAR70)
   3 oxoheptanoyl CoA + H+ + NADPH ⇌ 3 Hydroxyheptanoyl CoA + NADP+  (cytosol)
   Genes: k141_1350_124

44. 3 hydroxyacyl Coa dehydratase   3R  3 hydroxyheptanoyl CoA (RECOAH9)
   3 Hydroxyheptanoyl CoA ⇌ H2O + Hep 2 enoyl CoA  (cytosol)
   Genes: k141_849_2

45. R hydroxy acyl CoA thioesterase  C70 (RHACOAE70)
   3 Hydroxyheptanoyl CoA + H2O → 3 hydroxyheptanoic acid + CoA + H+  (cytosol)

46. R 3 Hydroxyacid Acyl CoA Synthetase  C70 (ACSPHAC70)
   3 hydroxyheptanoic acid + ATP + CoA → 3 Hydroxyheptanoyl CoA + AMP + Diphosphate  (cytosol)
   Genes: k141_1726_10

47. 3R  3 Hydroxyacyl CoANADP oxidoreductase (RHACOAR90)
   3 Oxononanoyl CoA + H+ + NADPH ⇌ 3 Hydroxynonanoyl CoA + NADP+  (cytosol)
   Genes: k141_1350_124

48. 3 hydroxyacyl Coa dehydratase   3R  3 hydroxynonanoyl CoA (RECOAH10)
   3 Hydroxynonanoyl CoA ⇌ H2O + Nona 2 enoyl CoA  (cytosol)
   Genes: k141_849_2

49. R hydroxy acyl CoA thioesterase  C90 (RHACOAE90)
   3 Hydroxynonanoyl CoA + H2O → 3 hydroxynonanoic acid + CoA + H+  (cytosol)

50. R 3 Hydroxyacid Acyl CoA Synthetase  C90 (ACSPHAC90)
   3 hydroxynonanoic acid + ATP + CoA → 3 Hydroxynonanoyl CoA + AMP + Diphosphate  (cytosol)
   Genes: k141_1726_10

51. R  Hydroxyacyl CoANADP oxidoreductase (RHACOARP100)
   3 Oxophenyldecanoyl CoA + H+ + NADPH ⇌ 3 Hydroxyphenyldecanoyl CoA + NADP+  (cytosol)
   Genes: k141_1350_124

52. 3 hydroxyacyl Coa dehydratase   3R  3 hydroxyphenyldecanoyl CoA (RECOAH11)
   3 Hydroxyphenyldecanoyl CoA ⇌ H2O + Phenyl deca 2 enoyl CoA  (cytosol)
   Genes: k141_849_2

53. R hydroxy phenyl acyl CoA thioesterase  Phenyl C100 (RHACOAEP100)
   3 Hydroxyphenyldecanoyl CoA + H2O → 3 Hydroxy 10 phenyldecanoic acid + CoA + H+  (cytosol)

54. R 3 Hydroxyacid Acyl CoA Synthetase  Phenyl C100 (ACSPHACP100)
   3 Hydroxy 10 phenyldecanoic acid + ATP + CoA → 3 Hydroxyphenyldecanoyl CoA + AMP + Diphosphate  (cytosol)
   Genes: k141_1726_10

55. R  Hydroxyacyl CoANADP oxidoreductase (RHACOARP40)
   3 Oxophenylbutanoyl CoA + H+ + NADPH ⇌ 3 Hydroxyphenylbutanoyl CoA + NADP+  (cytosol)
   Genes: k141_1350_124

56. 3 hydroxyacyl Coa dehydratase   3R  3 hydroxyphenylbutanoyl CoA (RECOAH17)
   3 Hydroxyphenylbutanoyl CoA ⇌ H2O + 4 Phenyl but 2 enoyl CoA  (cytosol)
   Genes: k141_849_2

57. R hydroxy phenyl acyl CoA thioesterase  Phenyl C40 (RHACOAEP40)
   3 Hydroxyphenylbutanoyl CoA + H2O → 3 Hydroxyphenylbutanoic acid + CoA + H+  (cytosol)

58. R 3 Hydroxyacid Acyl CoA Synthetase  Phenyl C40 (ACSPHACP40)
   3 Hydroxyphenylbutanoic acid + ATP + CoA → 3 Hydroxyphenylbutanoyl CoA + AMP + Diphosphate  (cytosol)
   Genes: k141_1726_10

59. R  Hydroxyacyl CoANADP oxidoreductase (RHACOARP50)
   3 Oxophenylpentanoyl CoA + H+ + NADPH ⇌ 3 Hydroxyphenylpentanoyl CoA + NADP+  (cytosol)
   Genes: k141_1350_124

60. 3 hydroxyacyl Coa dehydratase   3R  3 hydroxyphenylpentanoyl CoA (RECOAH16)
   3 Hydroxyphenylpentanoyl CoA ⇌ H2O + Phenyl pent 2 enoyl CoA  (cytosol)
   Genes: k141_849_2

61. R hydroxy phenyl acyl CoA thioesterase  Phenyl C50 (RHACOAEP50)
   3 Hydroxyphenylpentanoyl CoA + H2O → 3 Hydroxy 5 phenylpentanoic acic + CoA + H+  (cytosol)

62. R 3 Hydroxyacid Acyl CoA Synthetase  Phenyl C50 (ACSPHACP50)
   3 Hydroxy 5 phenylpentanoic acic + ATP + CoA → 3 Hydroxyphenylpentanoyl CoA + AMP + Diphosphate  (cytosol)
   Genes: k141_1726_10

63. R  Hydroxyacyl CoANADP oxidoreductase (RHACOARP60)
   3 Oxophenylhexanoyl CoA + H+ + NADPH ⇌ 3 Hydroxyphenylhexanoyl CoA + NADP+  (cytosol)
   Genes: k141_1350_124

64. 3 hydroxyacyl Coa dehydratase   3R  3 hydroxyphenylhexanoyl CoA (RECOAH15)
   3 Hydroxyphenylhexanoyl CoA ⇌ H2O + Phenyl hexa 2 enoyl CoA  (cytosol)
   Genes: k141_849_2

65. R hydroxy phenyl acyl CoA thioesterase  Phenyl C60 (RHACOAEP60)
   3 Hydroxyphenylhexanoyl CoA + H2O → 3 Hydroxy 6 phenylhexanoic acid + CoA + H+  (cytosol)

66. R 3 Hydroxyacid Acyl CoA Synthetase  Phenyl C60 (ACSPHACP60)
   3 Hydroxy 6 phenylhexanoic acid + ATP + CoA → 3 Hydroxyphenylhexanoyl CoA + AMP + Diphosphate  (cytosol)
   Genes: k141_1726_10

67. R  Hydroxyacyl CoANADP oxidoreductase (RHACOARP70)
   3 Oxophenylheptanoyl CoA + H+ + NADPH ⇌ 3 Hydroxyphenylheptanoyl CoA + NADP+  (cytosol)
   Genes: k141_1350_124

68. 3 hydroxyacyl Coa dehydratase   3R  3 hydroxyphenylheptanoyl CoA (RECOAH14)
   3 Hydroxyphenylheptanoyl CoA ⇌ H2O + Phenyl hepta 2 enoyl CoA  (cytosol)
   Genes: k141_849_2

69. R hydroxy phenyl acyl CoA thioesterase  Phenyl C70 (RHACOAEP70)
   3 Hydroxyphenylheptanoyl CoA + H2O → 3 Hydroxy 7 phenylheptanoic acid + CoA + H+  (cytosol)

70. R 3 Hydroxyacid Acyl CoA Synthetase  Phenyl C70 (ACSPHACP70)
   3 Hydroxy 7 phenylheptanoic acid + ATP + CoA → 3 Hydroxyphenylheptanoyl CoA + AMP + Diphosphate  (cytosol)
   Genes: k141_1726_10

71. R  Hydroxyacyl CoANADP oxidoreductase (RHACOARP80)
   3 Oxophenyloctanoyl CoA + H+ + NADPH ⇌ 3 Hydroxyphenyloctanoyl CoA + NADP+  (cytosol)
   Genes: k141_1350_124

72. 3 hydroxyacyl Coa dehydratase   3R  3 hydroxyphenyloctanoyl CoA (RECOAH13)
   3 Hydroxyphenyloctanoyl CoA ⇌ H2O + Phenyl octa 2 enoyl CoA  (cytosol)
   Genes: k141_849_2

73. R hydroxy phenyl acyl CoA thioesterase  Phenyl C80 (RHACOAEP80)
   3 Hydroxyphenyloctanoyl CoA + H2O → 3 Hydroxy 8 phenyloctanoic acid + CoA + H+  (cytosol)

74. R 3 Hydroxyacid Acyl CoA Synthetase  Phenyl C80 (ACSPHACP80)
   3 Hydroxy 8 phenyloctanoic acid + ATP + CoA → 3 Hydroxyphenyloctanoyl CoA + AMP + Diphosphate  (cytosol)
   Genes: k141_1726_10

75. R  Hydroxyacyl CoANADP oxidoreductase (RHACOARP90)
   3 Oxophenylnonanoyl CoA + H+ + NADPH ⇌ 3 Hydroxyphenylnonanoyl CoA + NADP+  (cytosol)
   Genes: k141_1350_124

76. 3 hydroxyacyl Coa dehydratase   3R  3 hydroxyphenylnonanoyl CoA (RECOAH12)
   3 Hydroxyphenylnonanoyl CoA ⇌ H2O + Phenyl nona 2 enoyl CoA  (cytosol)
   Genes: k141_849_2

77. R hydroxy phenyl acyl CoA thioesterase  Phenyl C90 (RHACOAEP90)
   3 Hydroxyphenylnonanoyl CoA + H2O → 3 Hydroxy 9 phenylnonanoic acid + CoA + H+  (cytosol)

78. R 3 Hydroxyacid Acyl CoA Synthetase  Phenyl C90 (ACSPHACP90)
   3 Hydroxy 9 phenylnonanoic acid + ATP + CoA → 3 Hydroxyphenylnonanoyl CoA + AMP + Diphosphate  (cytosol)
   Genes: k141_1726_10

79. R  Hydroxyacyl CoANADP oxidoreductase (RHACOART60)
   3 Oxo 6 acetylthiohexanoyl CoA + H+ + NADPH ⇌ 3 Hydroxy 6 acetylthiohexanoyl CoA + NADP+  (cytosol)
   Genes: k141_1350_124

80. 3 hydroxyacyl Coa dehydratase   3R  3 hydroxy 6 acetylthiohexanoyl CoA (RECOAH19)
   3 Hydroxy 6 acetylthiohexanoyl CoA ⇌ 6 acetylthiohex 2 enoyl CoA + H2O  (cytosol)
   Genes: k141_849_2

81. R hydroxy acetylthio acyl CoA thioesterase  Acetylthio C60 (RHACOAET60)
   3 Hydroxy 6 acetylthiohexanoyl CoA + H2O → 3 Hydroxy 6acetylthiohexanoic acid + CoA + H+  (cytosol)

82. R 3 Hydroxyacid Acyl CoA Synthetase  Acetylthio C60 (ACSPHACT60)
   3 Hydroxy 6acetylthiohexanoic acid + ATP + CoA → 3 Hydroxy 6 acetylthiohexanoyl CoA + AMP + Diphosphate  (cytosol)
   Genes: k141_1726_10

83. R 3 Hydroxyacid Acyl CoA Synthetase  C101 (ACSPHAC101)
   3 Hydroxy 4Z decenic acid + ATP + CoA → 3 Hydroxy 4Z decenoyl CoA + AMP + Diphosphate  (cytosol)
   Genes: k141_1726_10

84. 3 hydroxyacyl Coa dehydratase   R  3 hydroxy  4Z  decenyl CoA (RECOAH26)
   3 Hydroxy 4Z decenoyl CoA ⇌ 2 trans 4 cis decadienoyl CoA + H2O  (cytosol)
   Genes: k141_849_2

85. R hydroxy phenyl acyl CoA thioesterase  C101 (RHACOAEP101)
   3 Hydroxy 4Z decenoyl CoA + H2O → 3 Hydroxy 4Z decenic acid + CoA + H+  (cytosol)

86. R 3 Hydroxyacid Acyl CoA Synthetase  C160 (ACSPHAC160)
   3 Hydroxyhexadecanoic acid + ATP + CoA → 3 Hydroxyhexadecanoyl CoA + AMP + Diphosphate  (cytosol)
   Genes: k141_1726_10

87. 3 hydroxyacyl Coa dehydratase   3R  3 hydroxyhexadecanoyl CoA (RECOAH7)
   3 Hydroxyhexadecanoyl CoA ⇌ H2O + Trans-Hexadec-2-enoyl-CoA  (cytosol)
   Genes: k141_849_2

88. R hydroxy acyl CoA thioesterase  C160 (RHACOAE160)
   3 Hydroxyhexadecanoyl CoA + H2O → 3 Hydroxyhexadecanoic acid + CoA + H+  (cytosol)

89. R 3 Hydroxyacid Acyl CoA Synthetase  C50 (ACSPHAC50)
   3 Hydroxypentanoic acid + ATP + CoA → 3 Hydroxpypentoyl CoA + AMP + Diphosphate  (cytosol)
   Genes: k141_1726_10

90. 3 hydroxyacyl Coa dehydratase   3R  3 hydroxypentanoyl CoA (RECOAH8)
   3 Hydroxpypentoyl CoA ⇌ H2O + Pent-2-enoyl-CoA  (cytosol)
   Genes: k141_849_2

91. R hydroxy acyl CoA thioesterase  C50 (RHACOAE50)
   3 Hydroxpypentoyl CoA + H2O → 3 Hydroxypentanoic acid + CoA + H+  (cytosol)

92. R 3 Hydroxyacid Acyl CoA Synthetase  Acetylthio C40 (ACSPHACT40)
   3 Hydroxy 4 acetylthiobutanoic acid + ATP + CoA → 3 Hydroxy 4 acetylthiobutanyl CoA + AMP + Diphosphate  (cytosol)
   Genes: k141_1726_10

93. 3 hydroxyacyl Coa dehydratase   3R  3 hydroxy 4 acetylthiobutanoyl CoA (RECOAH20)
   3 Hydroxy 4 acetylthiobutanyl CoA ⇌ 4 acetylthiobut 2 enoyl CoA + H2O  (cytosol)
   Genes: k141_849_2

94. R hydroxy acetylthio acyl CoA thioesterase  Acetylthio C40 (RHACOAET40)
   3 Hydroxy 4 acetylthiobutanyl CoA + H2O → 3 Hydroxy 4 acetylthiobutanoic acid + CoA + H+  (cytosol)